Biosynthesis of secondary metabolites - Caldicellulosiruptor acetigenus 6A (part 2 of 2)
KEGG pathway clc01110
Organism: Caldicellulosiruptor acetigenus 6A (Prokaryotes > Bacteria > other Bacillota > Caldicellulosiruptor)
Derived from the reference map by orthology, which does not show that the pathway is active here.

[Further reactions]
  Indoleglycerol phosphate <=> Indole. Indoleglycerol phosphate <=> Indole + D-Glyceraldehyde 3-phosphate (R02340, EC 4.2.1.20). Catalysed by tryptophan synthase alpha chain: Calla_1103; tryptophan synthase beta chain: Calla_1104; tryptophan synthase beta chain: Calla_2360.
  L-Methionine <=> S-Adenosyl-L-methionine. Orthophosphate + Diphosphate + S-Adenosyl-L-methionine <=> ATP + L-Methionine + H2O (R00177, EC 2.5.1.6). Catalysed by S-adenosylmethionine synthetase: Calla_0897.
  Acetyl-CoA + Oxaloacetate <=> Citrate. Citrate + CoA <=> Acetyl-CoA + H2O + Oxaloacetate (R00351, EC 2.3.3.3). Catalysed by citrate (Re)-synthase: Calla_0210, Calla_1186, Calla_1202.
  Citrate <=> cis-Aconitate. Citrate <=> cis-Aconitate + H2O (R01325, EC 4.2.1.3). Catalysed by aconitate hydratase: Calla_1184.
  cis-Aconitate <=> Isocitrate. Isocitrate <=> cis-Aconitate + H2O (R01900, EC 4.2.1.3). Catalysed by aconitate hydratase: Calla_1184.
  L-Arogenate <=> L-Phenylalanine. L-Arogenate <=> L-Phenylalanine + H2O + CO2 (R00691, EC 4.2.1.51). Catalysed by prephenate dehydratase: Calla_1718.
  4,4'-Diaponeurosporenic acid <=> Glucosyl-4,4'-diaponeurosporenoate (R07655, EC 2.4.1.-). Catalysed by 4,4'-diaponeurosporenoate glycosyltransferase: Calla_2183.
  trans,trans-Farnesyl diphosphate <=> di-trans,poly-cis-Undecaprenyl diphosphate. trans,trans-Farnesyl diphosphate + 8 Isopentenyl diphosphate <=> di-trans,poly-cis-Undecaprenyl diphosphate + 8 Diphosphate (R06447, EC 2.5.1.31). Catalysed by undecaprenyl diphosphate synthase: Calla_1472.
  S-Farnesyl protein <=> Protein C-terminal S-farnesyl-L-cysteine. S-Farnesyl protein + H2O <=> Protein C-terminal S-farnesyl-L-cysteine + Peptide (R09845, EC 3.4.24.84). Catalysed by STE24 endopeptidase: Calla_1020.
  Acyl-carrier protein + Malonyl-CoA <=> Malonyl-[acyl-carrier protein]. Malonyl-CoA + Acyl-carrier protein <=> CoA + Malonyl-[acyl-carrier protein] (R01626, EC 2.3.1.39). Catalysed by [acyl-carrier-protein] S-malonyltransferase: Calla_0567.
  cis-beta-D-Glucosyl-2-hydroxycinnamate <=> cis-2-Hydroxycinnamate. cis-beta-D-Glucosyl-2-hydroxycinnamate + H2O <=> cis-2-Hydroxycinnamate + D-Glucose (R04998, EC 3.2.1.21). Catalysed by beta-glucosidase: Calla_0066; beta-glucosidase: Calla_0253.
  Malonyl-CoA <=> Dodecanoyl-[acyl-carrier protein]. Malonyl-CoA + Acetyl-CoA <=> Dodecanoyl-[acyl-carrier protein] (R11671). Catalysed by 3-oxoacyl-[acyl-carrier protein] reductase: Calla_0568; [acyl-carrier-protein] S-malonyltransferase: Calla_0567.
  L-Aspartate <=> Oxaloacetate. L-Aspartate + 2-Oxoglutarate <=> Oxaloacetate + L-Glutamate (R00355, EC 2.6.1.1). Catalysed by aspartate aminotransferase: Calla_0540.
  Glycerone phosphate <=> sn-Glycerol 1-phosphate. sn-Glycerol 1-phosphate + NAD+ <=> Glycerone phosphate + NADH + H+ (R05679, EC 1.1.1.261). Catalysed by glycerol-1-phosphate dehydrogenase [NAD(P)+]: Calla_1312.
  Glycerone phosphate <=> sn-Glycerol 1-phosphate. sn-Glycerol 1-phosphate + NADP+ <=> Glycerone phosphate + NADPH + H+ (R05680, EC 1.1.1.261). Catalysed by glycerol-1-phosphate dehydrogenase [NAD(P)+]: Calla_1312.
  Pyruvate <=> Phosphoenolpyruvate. ATP + Pyruvate <=> ADP + Phosphoenolpyruvate (R00200, EC 2.7.1.40). Catalysed by pyruvate kinase: Calla_0654.
  Pyruvate <=> Acetyl-CoA. 2 Reduced ferredoxin + Acetyl-CoA + CO2 + 2 H+ <=> 2 Oxidized ferredoxin + Pyruvate + CoA (R01196, EC 1.2.7.1, 1.2.7.11). Catalysed by pyruvate ferredoxin oxidoreductase alpha subunit: Calla_1121, Calla_1720; pyruvate ferredoxin oxidoreductase beta subunit: Calla_1719; pyruvate ferredoxin oxidoreductase delta subunit: Calla_1721; pyruvate ferredoxin oxidoreductase gamma subunit: Calla_1122, Calla_1722; 2-oxoglutarate/2-oxoacid ferredoxin oxidoreductase subunit alpha: Calla_0514; 2-oxoglutarate/2-oxoacid ferredoxin oxidoreductase subunit beta: Calla_0515.
  L-Tyrosine <=> 3-(4-Hydroxyphenyl)pyruvate. L-Tyrosine + 2-Oxoglutarate <=> 3-(4-Hydroxyphenyl)pyruvate + L-Glutamate (R00734, EC 2.6.1.1, 2.6.1.9). Catalysed by aspartate aminotransferase: Calla_0540; histidinol-phosphate aminotransferase: Calla_0847, Calla_1268.
  Dimethylallyl diphosphate <=> tRNA containing 6-isopentenyladenosine. Dimethylallyl diphosphate + tRNA adenine <=> Diphosphate + tRNA containing 6-isopentenyladenosine (R01122, EC 2.5.1.75). Catalysed by tRNA dimethylallyltransferase: Calla_0872.
  Dimethylallyl diphosphate <=> 1-Hydroxy-2-methyl-2-butenyl 4-diphosphate. Dimethylallyl diphosphate + 2 Oxidized ferredoxin + H2O <=> 1-Hydroxy-2-methyl-2-butenyl 4-diphosphate + 2 Reduced ferredoxin + 2 H+ (R08210, EC 1.17.7.4). Catalysed by 4-hydroxy-3-methylbut-2-en-1-yl diphosphate reductase: Calla_0715.
  2-Oxoglutarate <=> Succinyl-CoA. 2 Reduced ferredoxin + Succinyl-CoA + CO2 + 2 H+ <=> 2 Oxidized ferredoxin + 2-Oxoglutarate + CoA (R01197, EC 1.2.7.11, 1.2.7.3). Catalysed by 2-oxoglutarate/2-oxoacid ferredoxin oxidoreductase subunit alpha: Calla_0514; 2-oxoglutarate/2-oxoacid ferredoxin oxidoreductase subunit beta: Calla_0515; 2-oxoglutarate ferredoxin oxidoreductase subunit delta: Calla_0513; 2-oxoglutarate ferredoxin oxidoreductase subunit gamma: Calla_0516.
  L-Glutamate <=> 2-Oxoglutarate. 2 L-Glutamate + NADP+ <=> L-Glutamine + 2-Oxoglutarate + NADPH + H+ (R00114, EC 1.4.1.13). Catalysed by glutamate synthase (NADPH) small chain: Calla_1754.
  L-Glutamate <=> L-Glutamyl 5-phosphate. ATP + L-Glutamate <=> ADP + L-Glutamyl 5-phosphate (R00239, EC 2.7.2.11). Catalysed by glutamate 5-kinase: Calla_1054.
  L-Glutamate <=> N-Acetyl-L-glutamate. Acetyl-CoA + L-Glutamate <=> CoA + N-Acetyl-L-glutamate (R00259, EC 2.3.1.1). Catalysed by N-acetylglutamate synthase: Calla_1979.
  N-Acetyl-L-glutamate <=> N-Acetyl-L-glutamate 5-phosphate. ATP + N-Acetyl-L-glutamate <=> ADP + N-Acetyl-L-glutamate 5-phosphate (R02649, EC 2.7.2.8). Catalysed by acetylglutamate kinase: Calla_0496.
  Uroporphyrinogen I <=> Coproporphyrinogen I. Uroporphyrinogen I <=> Coproporphyrinogen I + 4 CO2 (R04972, EC 4.1.1.37). Catalysed by uroporphyrinogen decarboxylase: Calla_1265.
  3-Phospho-D-glycerate <=> 3-Phospho-D-glyceroyl phosphate. ATP + 3-Phospho-D-glycerate <=> ADP + 3-Phospho-D-glyceroyl phosphate (R01512, EC 2.7.2.3). Catalysed by phosphoglycerate kinase: Calla_0776.
  3-Phospho-D-glycerate <=> 3-Phosphonooxypyruvate. 3-Phospho-D-glycerate + NAD+ <=> 3-Phosphonooxypyruvate + NADH + H+ (R01513, EC 1.1.1.95). Catalysed by D-3-phosphoglycerate dehydrogenase / 2-oxoglutarate reductase: Calla_1906.
  L-Serine <=> O-Phospho-L-serine. O-Phospho-L-serine + H2O <=> L-Serine + Orthophosphate (R00582, EC 3.1.3.3). Catalysed by phosphoserine phosphatase: Calla_0710.
  L-Homocysteine <=> L-Methionine. 5-Methyltetrahydrofolate + L-Homocysteine <=> Tetrahydrofolate + L-Methionine (R00946, EC 2.1.1.13). Catalysed by methionine synthase / methylenetetrahydrofolate reductase (NADH): Calla_2065.
  2-(2'-Methylthio)ethylmalic acid <=> 3-(2'-Methylthio)ethylmalic acid (R08620, EC 4.2.1.170). Catalysed by 3-isopropylmalate/(R)-2-methylmalate dehydratase large subunit: Calla_1872.
  2-Oxo-5-methylthiopentanoic acid <=> Homomethionine. 2-Oxo-5-methylthiopentanoic acid + L-Amino acid <=> Homomethionine + 2-Oxo acid (R08622, EC 2.6.1.-). Catalysed by branched-chain amino acid aminotransferase: Calla_0904.
  L-Homocysteine <=> L-Methionine. 5-Methyltetrahydropteroyltri-L-glutamate + L-Homocysteine <=> Tetrahydropteroyltri-L-glutamate + L-Methionine (R04405, EC 2.1.1.14). Catalysed by 5-methyltetrahydropteroyltriglutamate--homocysteine methyltransferase: Calla_0274.
  D-Glycerate <=> 2-Phospho-D-glycerate. D-Glycerate + ATP <=> 2-Phospho-D-glycerate + ADP (R08572, EC 2.7.1.165). Catalysed by glycerate 2-kinase: Calla_1862.
  2-Phospho-D-glycerate <=> Phosphoenolpyruvate. 2-Phospho-D-glycerate <=> Phosphoenolpyruvate + H2O (R00658, EC 4.2.1.11). Catalysed by enolase 1/2/3: Calla_0774.
  2-Phospho-D-glycerate <=> 3-Phospho-D-glycerate (R01518, EC 5.4.2.12). Catalysed by 2,3-bisphosphoglycerate-independent phosphoglycerate mutase: Calla_0775.
  Ammonia <=> L-Glutamine. L-Glutamine + H2O <=> L-Glutamate + Ammonia (R00256, EC 3.5.1.2, 6.3.5.5). Catalysed by carbamoyl-phosphate synthase large subunit: Calla_0758, Calla_0959; carbamoyl-phosphate synthase small subunit: Calla_0958; phosphoribosylformylglycinamidine synthase subunit PurQ / glutaminase: Calla_0820.
  L-Proline <=> (S)-1-Pyrroline-5-carboxylate. L-Proline + NAD+ <=> (S)-1-Pyrroline-5-carboxylate + NADH + H+ (R01248, EC 1.5.1.2). Catalysed by pyrroline-5-carboxylate reductase: Calla_0727.
  L-Proline <=> (S)-1-Pyrroline-5-carboxylate. L-Proline + NADP+ <=> (S)-1-Pyrroline-5-carboxylate + NADPH + H+ (R01251, EC 1.5.1.2). Catalysed by pyrroline-5-carboxylate reductase: Calla_0727.
  Phosphatidate <=> CDP-diacylglycerol. CTP + Phosphatidate <=> Diphosphate + CDP-diacylglycerol (R01799, EC 2.7.7.41). Catalysed by phosphatidate cytidylyltransferase: Calla_1471.
  Phosphatidate <=> 1-Acyl-sn-glycerol 3-phosphate. Phosphatidate + CoA <=> 1-Acyl-sn-glycerol 3-phosphate + Acyl-CoA (R02241, EC 2.3.1.51). Catalysed by 1-acyl-sn-glycerol-3-phosphate acyltransferase: Calla_0714.
  1,2-Diacyl-sn-glycerol <=> Phosphatidate. ATP + 1,2-Diacyl-sn-glycerol <=> ADP + Phosphatidate (R02240, EC 2.7.1.107). Catalysed by diacylglycerol kinase (ATP): Calla_0663.
  L-Glutamate 5-semialdehyde <=> L-Glutamyl 5-phosphate. L-Glutamate 5-semialdehyde + Orthophosphate + NADP+ <=> L-Glutamyl 5-phosphate + NADPH + H+ (R03313, EC 1.2.1.41). Catalysed by glutamate-5-semialdehyde dehydrogenase: Calla_1053.
  N-Acetyl-L-glutamate 5-semialdehyde <=> N-Acetyl-L-glutamate 5-phosphate. N-Acetyl-L-glutamate 5-semialdehyde + Orthophosphate + NADP+ <=> N-Acetyl-L-glutamate 5-phosphate + NADPH + H+ (R03443, EC 1.2.1.38). Catalysed by N-acetyl-gamma-glutamyl-phosphate reductase: Calla_0497.
  S-Adenosylmethioninamine + Putrescine <=> Spermidine. S-Adenosylmethioninamine + Putrescine <=> 5'-Methylthioadenosine + Spermidine (R01920, EC 2.5.1.16). Catalysed by spermidine synthase: Calla_0702.
  sn-Glycerol 3-phosphate <=> Glycerone phosphate. sn-Glycerol 3-phosphate + FAD <=> Glycerone phosphate + FADH2 (R00848, EC 1.1.5.3). Catalysed by glycerol-3-phosphate dehydrogenase: Calla_1401.
  sn-Glycerol 3-phosphate <=> 1-Acyl-sn-glycerol 3-phosphate. Acyl phosphate + sn-Glycerol 3-phosphate <=> 1-Acyl-sn-glycerol 3-phosphate + Orthophosphate (R12241, EC 2.3.1.275). Catalysed by acyl phosphate:glycerol-3-phosphate acyltransferase: Calla_0394, Calla_2184.
  D-Ribulose 5-phosphate <=> D-Xylulose 5-phosphate (R01529, EC 5.1.3.1). Catalysed by ribulose-phosphate 3-epimerase: Calla_0464.
  D-Fructose 6-phosphate <=> D-Fructose 1,6-bisphosphate. ATP + D-Fructose 6-phosphate <=> ADP + D-Fructose 1,6-bisphosphate (R00756, EC 2.7.1.11). Catalysed by 6-phosphofructokinase 1: Calla_0653; ATP-dependent phosphofructokinase / diphosphate-dependent phosphofructokinase: Calla_1483.
  D-Fructose 1,6-bisphosphate <=> Glycerone phosphate + D-Glyceraldehyde 3-phosphate (R01068, EC 4.1.2.13). Catalysed by fructose-bisphosphate aldolase, class II: Calla_0041, Calla_0371, Calla_1778.
  D-Glyceraldehyde 3-phosphate <=> Glycerone phosphate (R01015, EC 5.3.1.1). Catalysed by triosephosphate isomerase (TIM): Calla_0776.
  D-Glyceraldehyde 3-phosphate <=> 3-Phospho-D-glyceroyl phosphate. D-Glyceraldehyde 3-phosphate + Orthophosphate + NAD+ <=> 3-Phospho-D-glyceroyl phosphate + NADH + H+ (R01061, EC 1.2.1.12). Catalysed by glyceraldehyde 3-phosphate dehydrogenase (phosphorylating): Calla_0777.
  D-Glyceraldehyde 3-phosphate + D-Fructose 6-phosphate <=> D-Erythrose 4-phosphate + D-Xylulose 5-phosphate. D-Fructose 6-phosphate + D-Glyceraldehyde 3-phosphate <=> D-Erythrose 4-phosphate + D-Xylulose 5-phosphate (R01067, EC 2.2.1.1). Catalysed by transketolase: Calla_0092, Calla_1849, Calla_1850.
  D-Glyceraldehyde 3-phosphate + Sedoheptulose 7-phosphate <=> D-Xylulose 5-phosphate + D-Ribose 5-phosphate. Sedoheptulose 7-phosphate + D-Glyceraldehyde 3-phosphate <=> D-Ribose 5-phosphate + D-Xylulose 5-phosphate (R01641, EC 2.2.1.1). Catalysed by transketolase: Calla_0092, Calla_1849, Calla_1850.
  D-Ribose 5-phosphate <=> 5-Phospho-alpha-D-ribose 1-diphosphate. ATP + D-Ribose 5-phosphate <=> AMP + 5-Phospho-alpha-D-ribose 1-diphosphate (R01049, EC 2.7.6.1). Catalysed by ribose-phosphate pyrophosphokinase: Calla_1762.
  D-Ribose 5-phosphate <=> D-Ribulose 5-phosphate (R01056, EC 5.3.1.6). Catalysed by ribose 5-phosphate isomerase B: Calla_1766.
  D-Glyceraldehyde 3-phosphate + Sedoheptulose 7-phosphate <=> D-Erythrose 4-phosphate + D-Fructose 6-phosphate. Sedoheptulose 7-phosphate + D-Glyceraldehyde 3-phosphate <=> D-Erythrose 4-phosphate + D-Fructose 6-phosphate (R08575, EC 2.2.1.2). Catalysed by transaldolase: Calla_0859.
  D-Fructose 6-phosphate <=> D-Fructose 1,6-bisphosphate. Diphosphate + D-Fructose 6-phosphate <=> Orthophosphate + D-Fructose 1,6-bisphosphate (R00764, EC 2.7.1.90). Catalysed by ATP-dependent phosphofructokinase / diphosphate-dependent phosphofructokinase: Calla_1483.
  Indole <=> L-Tryptophan. L-Serine + Indole <=> L-Tryptophan + H2O (R00674, EC 4.2.1.20). Catalysed by tryptophan synthase alpha chain: Calla_1103; tryptophan synthase beta chain: Calla_1104; tryptophan synthase beta chain: Calla_2360.
  S-Adenosyl-L-methionine <=> S-Adenosylmethioninamine. S-Adenosyl-L-methionine + H+ <=> S-Adenosylmethioninamine + CO2 (R00178, EC 4.1.1.50). Catalysed by S-adenosylmethionine decarboxylase: Calla_1903.
  L-Arginine <=> Agmatine. L-Arginine <=> Agmatine + CO2 (R00566, EC 4.1.1.19). Catalysed by arginine decarboxylase: Calla_1839.
  Agmatine <=> Putrescine. Agmatine + H2O <=> Putrescine + Urea (R01157, EC 3.5.3.11). Catalysed by agmatinase: Calla_0703.
  Prephenate <=> 3-(4-Hydroxyphenyl)pyruvate. Prephenate + NAD+ <=> 3-(4-Hydroxyphenyl)pyruvate + CO2 + NADH + H+ (R01728, EC 1.3.1.12). Catalysed by prephenate dehydrogenase: Calla_1270.
  Isocitrate <=> 2-Oxoglutarate. Isocitrate + NAD+ <=> 2-Oxoglutarate + CO2 + NADH + H+ (R00709, EC 1.1.1.41). Catalysed by isocitrate dehydrogenase (NAD+): Calla_1183.
  (S)-Malate <=> Fumarate. (S)-Malate <=> Fumarate + H2O (R01082, EC 4.2.1.2). Catalysed by fumarate hydratase subunit alpha: Calla_2471; fumarate hydratase subunit beta: Calla_1210.
  alpha-D-Glucose 6-phosphate <=> beta-D-Glucose 6-phosphate (R02739, EC 5.3.1.9). Catalysed by glucose/mannose-6-phosphate isomerase: Calla_1780.
  alpha-D-Glucose 6-phosphate <=> beta-D-Fructose 6-phosphate (R02740, EC 5.3.1.9). Catalysed by glucose/mannose-6-phosphate isomerase: Calla_1780.
  alpha-D-Glucose 6-phosphate <=> D-Fructose 6-phosphate (R13199, EC 5.3.1.9). Catalysed by glucose/mannose-6-phosphate isomerase: Calla_1780.
  D-Glucose 6-phosphate <=> D-Glucose. ATP + D-Glucose <=> ADP + D-Glucose 6-phosphate (R00299, EC 2.7.1.2). Catalysed by glucokinase: Calla_0291, Calla_0317.
  D-Glucose 6-phosphate <=> D-Fructose 6-phosphate (R00771, EC 5.3.1.9). Catalysed by glucose/mannose-6-phosphate isomerase: Calla_1780.
  Starch <=> D-Glucose 1-phosphate. Starch + Orthophosphate <=> Amylose + D-Glucose 1-phosphate (R02111, EC 2.4.1.1). Catalysed by glycogen phosphorylase: Calla_0320, Calla_2216; pullulanase: Calla_0239, Calla_0366.
  Starch <=> Maltose + Dextrin. Starch <=> Dextrin + Maltose (R02112, EC 3.2.1.1, 3.2.1.133). Catalysed by alpha-amylase: Calla_2235; cyclomaltodextrinase / maltogenic alpha-amylase / neopullulanase: Calla_2219.
  Maltodextrin <=> Maltose. Maltodextrin + H2O <=> Maltose (R11262, EC 3.2.1.1, 3.2.1.133). Catalysed by alpha-amylase: Calla_2235; cyclomaltodextrinase / maltogenic alpha-amylase / neopullulanase: Calla_2219.
  alpha,alpha-Trehalose <=> D-Glucose. alpha,alpha-Trehalose + Orthophosphate <=> D-Glucose + beta-D-Glucose 1-phosphate (R02727, EC 2.4.1.64). Catalysed by alpha,alpha-trehalose phosphorylase: Calla_2010.
  L-Homoserine <=> O-Succinyl-L-homoserine. Succinyl-CoA + L-Homoserine <=> CoA + O-Succinyl-L-homoserine (R01777, EC 2.3.1.46). Catalysed by homoserine O-acetyltransferase/O-succinyltransferase: Calla_0537.
  Aminofructose 6-phosphate <=> Iminoerythrose 4-phosphate. Aminofructose 6-phosphate + D-Ribose 5-phosphate <=> Iminoerythrose 4-phosphate + Sedoheptulose 7-phosphate (R06590, EC 2.2.1.1). Catalysed by transketolase: Calla_0092, Calla_1849, Calla_1850.
  AMP <=> ADP. ATP + AMP <=> 2 ADP (R00127, EC 2.7.4.3). Catalysed by adenylate kinase: Calla_1138.
  IMP <=> 1-(5'-Phosphoribosyl)-5-formamido-4-imidazolecarboxamide. IMP + H2O <=> 1-(5'-Phosphoribosyl)-5-formamido-4-imidazolecarboxamide (R01127, EC 3.5.4.10). Catalysed by phosphoribosylaminoimidazolecarboxamide formyltransferase / IMP cyclohydrolase: Calla_0815.
  IMP <=> Xanthosine 5'-phosphate. IMP + NAD+ + H2O <=> Xanthosine 5'-phosphate + NADH + H+ (R01130, EC 1.1.1.205). Catalysed by IMP dehydrogenase: Calla_1048.
  Xanthosine 5'-phosphate <=> Xanthine. Xanthosine 5'-phosphate + Diphosphate <=> Xanthine + 5-Phospho-alpha-D-ribose 1-diphosphate (R02142, EC 2.4.2.8). Catalysed by hypoxanthine phosphoribosyltransferase: Calla_1757.
  Xanthosine <=> Xanthine. Xanthosine + Orthophosphate <=> Xanthine + alpha-D-Ribose 1-phosphate (R02297, EC 2.4.2.1). Catalysed by purine-nucleoside phosphorylase: Calla_1436.
  L-Asparagine <=> L-Aspartate. ATP + L-Aspartate + L-Glutamine + H2O <=> AMP + Diphosphate + L-Asparagine + L-Glutamate (R00578, EC 6.3.5.4). Catalysed by asparagine synthase (glutamine-hydrolysing): Calla_0957.
  (S)-Lactate <=> Pyruvate. (S)-Lactate + NAD+ <=> Pyruvate + NADH + H+ (R00703, EC 1.1.1.27). Catalysed by L-lactate dehydrogenase: Calla_1554.
  Ethanol <=> Acetaldehyde. Ethanol + NAD+ <=> Acetaldehyde + NADH + H+ (R00754, EC 1.1.1.1). Catalysed by alcohol dehydrogenase: Calla_0203.
  5-Phosphoribosylamine <=> 5-Phospho-alpha-D-ribose 1-diphosphate. 5-Phosphoribosylamine + Diphosphate + L-Glutamate <=> L-Glutamine + 5-Phospho-alpha-D-ribose 1-diphosphate + H2O (R01072, EC 2.4.2.14). Catalysed by amidophosphoribosyltransferase: Calla_0818.
  L-Leucine <=> 4-Methyl-2-oxopentanoate. L-Leucine + 2-Oxoglutarate <=> 4-Methyl-2-oxopentanoate + L-Glutamate (R01090, EC 2.6.1.42). Catalysed by branched-chain amino acid aminotransferase: Calla_0904.
  beta-D-Glucose <=> beta-D-Glucose 6-phosphate. ATP + beta-D-Glucose <=> ADP + beta-D-Glucose 6-phosphate (R01600, EC 2.7.1.2). Catalysed by glucokinase: Calla_0291, Calla_0317.
  Apo-[acyl-carrier protein] <=> Acyl-carrier protein. CoA + Apo-[acyl-carrier protein] <=> Adenosine 3',5'-bisphosphate + Acyl-carrier protein (R01625, EC 2.7.8.7). Catalysed by holo-[acyl-carrier protein] synthase: Calla_1539.
  alpha-D-Glucose <=> alpha-D-Glucose 6-phosphate. ATP + alpha-D-Glucose <=> ADP + alpha-D-Glucose 6-phosphate (R01786, EC 2.7.1.2). Catalysed by glucokinase: Calla_0291, Calla_0317.
  N-Acetylornithine <=> N-Acetyl-L-glutamate 5-semialdehyde. N-Acetylornithine + 2-Oxoglutarate <=> N-Acetyl-L-glutamate 5-semialdehyde + L-Glutamate (R02283, EC 2.6.1.11). Catalysed by acetylornithine/N-succinyldiaminopimelate aminotransferase: Calla_1496.
  Prunasin <=> Mandelonitrile. Prunasin + H2O <=> Mandelonitrile + D-Glucose (R02558, EC 3.2.1.21). Catalysed by beta-glucosidase: Calla_0066; beta-glucosidase: Calla_0253.
  Prunasin <=> Amygdalin. Prunasin + D-Glucose <=> Amygdalin + H2O (R02985, EC 3.2.1.21). Catalysed by beta-glucosidase: Calla_0066; beta-glucosidase: Calla_0253.
  5-Phosphoribosylamine <=> 5'-Phosphoribosylglycinamide. ATP + 5-Phosphoribosylamine + Glycine <=> ADP + Orthophosphate + 5'-Phosphoribosylglycinamide (R04144, EC 6.3.4.13). Catalysed by phosphoribosylamine---glycine ligase: Calla_0814.
  5'-Phosphoribosylglycinamide <=> 5'-Phosphoribosyl-N-formylglycinamide. 10-Formyltetrahydrofolate + 5'-Phosphoribosylglycinamide <=> Tetrahydrofolate + 5'-Phosphoribosyl-N-formylglycinamide (R04325, EC 2.1.2.2). Catalysed by phosphoribosylglycinamide formyltransferase 1: Calla_0816.
  5'-Phosphoribosyl-N-formylglycinamide <=> 2-(Formamido)-N1-(5'-phosphoribosyl)acetamidine. ATP + 5'-Phosphoribosyl-N-formylglycinamide + L-Glutamine + H2O <=> ADP + Orthophosphate + 2-(Formamido)-N1-(5'-phosphoribosyl)acetamidine + L-Glutamate (R04463, EC 6.3.5.3). Catalysed by phosphoribosylformylglycinamidine synthase subunit PurS: Calla_0821; phosphoribosylformylglycinamidine synthase subunit PurQ / glutaminase: Calla_0820; phosphoribosylformylglycinamidine synthase subunit PurL: Calla_0819.
  2-(Formamido)-N1-(5'-phosphoribosyl)acetamidine <=> Aminoimidazole ribotide. ATP + 2-(Formamido)-N1-(5'-phosphoribosyl)acetamidine <=> ADP + Orthophosphate + Aminoimidazole ribotide (R04208, EC 6.3.3.1). Catalysed by phosphoribosylformylglycinamidine cyclo-ligase: Calla_0817.
  Aminoimidazole ribotide <=> 5-Carboxyamino-1-(5-phospho-D-ribosyl)imidazole. ATP + Aminoimidazole ribotide + HCO3- <=> ADP + Orthophosphate + 5-Carboxyamino-1-(5-phospho-D-ribosyl)imidazole (R07404, EC 6.3.4.18). Catalysed by 5-(carboxyamino)imidazole ribonucleotide synthase: Calla_0586.
  5-Carboxyamino-1-(5-phospho-D-ribosyl)imidazole <=> 1-(5-Phospho-D-ribosyl)-5-amino-4-imidazolecarboxylate (R07405, EC 5.4.99.18). Catalysed by 5-(carboxyamino)imidazole ribonucleotide mutase: Calla_0587.
  1-(5-Phospho-D-ribosyl)-5-amino-4-imidazolecarboxylate <=> 1-(5'-Phosphoribosyl)-5-amino-4-(N-succinocarboxamide)-imidazole. ATP + 1-(5-Phospho-D-ribosyl)-5-amino-4-imidazolecarboxylate + L-Aspartate <=> ADP + Orthophosphate + 1-(5'-Phosphoribosyl)-5-amino-4-(N-succinocarboxamide)-imidazole (R04591, EC 6.3.2.6). Catalysed by phosphoribosylaminoimidazole-succinocarboxamide synthase: Calla_0822.
  1-(5'-Phosphoribosyl)-5-amino-4-(N-succinocarboxamide)-imidazole <=> 1-(5'-Phosphoribosyl)-5-amino-4-imidazolecarboxamide. 1-(5'-Phosphoribosyl)-5-amino-4-(N-succinocarboxamide)-imidazole <=> Fumarate + 1-(5'-Phosphoribosyl)-5-amino-4-imidazolecarboxamide (R04559, EC 4.3.2.2). Catalysed by adenylosuccinate lyase: Calla_0541.
  1-(5'-Phosphoribosyl)-5-amino-4-imidazolecarboxamide <=> 1-(5'-Phosphoribosyl)-5-formamido-4-imidazolecarboxamide. 10-Formyltetrahydrofolate + 1-(5'-Phosphoribosyl)-5-amino-4-imidazolecarboxamide <=> Tetrahydrofolate + 1-(5'-Phosphoribosyl)-5-formamido-4-imidazolecarboxamide (R04560, EC 2.1.2.3). Catalysed by phosphoribosylaminoimidazolecarboxamide formyltransferase / IMP cyclohydrolase: Calla_0815.
  UDP-glucose <=> D-Glucose 1-phosphate. UTP + D-Glucose 1-phosphate <=> Diphosphate + UDP-glucose (R00289, EC 2.7.7.9). Catalysed by UTP--glucose-1-phosphate uridylyltransferase: Calla_0563.
  D-Fructose <=> D-Fructose 6-phosphate. ATP + D-Fructose <=> ADP + D-Fructose 6-phosphate (R00760, EC 2.7.1.4). Catalysed by fructokinase: Calla_1894.

[Other genes on the map]
  Calla_0779: pyruvate, phosphate dikinase [K01006; EC 2.7.9.1]
  Calla_0565: Phosphate acyltransferase [K03621; EC 2.3.1.274]

[Modules complete in this genome]
  Lysine biosynthesis, DAP aminotransferase pathway, aspartate => lysine (M00527)
  Valine/isoleucine biosynthesis, pyruvate => valine / 2-oxobutanoate => isoleucine (M00019)
  Cysteine biosynthesis, serine => cysteine (M00021)
  Tryptophan biosynthesis, chorismate => tryptophan (M00023)
  Threonine biosynthesis, aspartate => homoserine => threonine (M00018)
  Leucine biosynthesis, 2-oxoisovalerate => 2-oxoisocaproate (M00432)

[Related pathways]
  Glycolysis / Gluconeogenesis; Citrate cycle (TCA cycle); Pentose phosphate pathway; Mycolic acid biosynthesis; Arginine biosynthesis; Purine metabolism; Alanine, aspartate and glutamate metabolism; Glycine, serine and threonine metabolism; Monobactam biosynthesis; Cysteine and methionine metabolism; Valine, leucine and isoleucine degradation; Valine, leucine and isoleucine biosynthesis; Lysine biosynthesis; Carbapenem biosynthesis; Histidine metabolism; Tryptophan metabolism; Phenylalanine, tyrosine and tryptophan biosynthesis; Novobiocin biosynthesis; Cyanoamino acid metabolism; Starch and sucrose metabolism; Streptomycin biosynthesis; Polyketide sugar unit biosynthesis; Acarbose and validamycin biosynthesis; Glycerophospholipid metabolism; Glyoxylate and dicarboxylate metabolism; Butanoate metabolism; Riboflavin metabolism; Pantothenate and CoA biosynthesis; Porphyrin metabolism; Terpenoid backbone biosynthesis; Biosynthesis of various plant secondary metabolites
